# Metabolic pathways - Ochrobactrum sp. EEELCW01 (part 5 of 5)
KEGG pathway ocl01100
Organism: Ochrobactrum sp. EEELCW01 (Prokaryotes > Bacteria > Alphaproteobacteria > Ochrobactrum)
The steps and any description are KEGG's general ones. This genome's genes are matched to them by orthology.
Only part of this genome's gene assignments is listed here.

Further reactions
- L-Xylulose <=> L-Xylulose 5-phosphate. ATP + L-Xylulose <=> ADP + L-Xylulose 5-phosphate (R01901, EC 2.7.1.53). Catalysed by L-xylulokinase: GTN27_19345, GTN27_20175.
- Indole-3-acetaldehyde <=> Indole-3-acetate. Indole-3-acetaldehyde + NAD+ + H2O <=> Indole-3-acetate + NADH + H+ (R02678, EC 1.2.1.3). Catalysed by aldehyde dehydrogenase (NAD+): GTN27_09870, GTN27_16515, GTN27_20605.
- Nicotinate D-ribonucleotide <=> Nicotinate. Nicotinate D-ribonucleotide + Diphosphate + ADP + Orthophosphate <=> Nicotinate + 5-Phospho-alpha-D-ribose 1-diphosphate + ATP + H2O + H+ (R01724, EC 6.3.4.21). Catalysed by nicotinate phosphoribosyltransferase: pncB (GTN27_00645).
- Nicotinate <=> Nicotinamide. Nicotinamide + H2O <=> Nicotinate + Ammonia (R01268, EC 3.5.1.19). Catalysed by nicotinamidase/pyrazinamidase: pncA (GTN27_08125).
- Nicotinate D-ribonucleotide <=> Deamino-NAD+. Deamino-NAD+ + H2O <=> AMP + Nicotinate D-ribonucleotide (R03004, EC 3.6.1.22, 3.6.1.9). Catalysed by NAD+ diphosphatase: nudC (GTN27_00080); nucleoside triphosphate diphosphatase: mazG.
- Nicotinate D-ribonucleotide <=> Nicotinate D-ribonucleoside. Nicotinate D-ribonucleotide + H2O <=> Nicotinate D-ribonucleoside + Orthophosphate (R03346, EC 3.1.3.5). Catalysed by 5'/3'-nucleotidase: surE.
- dGDP <=> dGTP. dGTP + Pyruvate <=> dGDP + Phosphoenolpyruvate (R01858, EC 2.7.1.40). Catalysed by pyruvate kinase: pyk.
- Links Enzyme N6-(lipoyl)lysine + 4-Methyl-2-oxopentanoate and [Dihydrolipoyllysine-residue (2-methylpropanoyl)transferase] S-(3-methylbutanoyl)dihydrolipoyllysine. 4-Methyl-2-oxopentanoate + Enzyme N6-(lipoyl)lysine <=> [Dihydrolipoyllysine-residue (2-methylpropanoyl)transferase] S-(3-methylbutanoyl)dihydrolipoyllysine + CO2 (R01702, EC 1.2.4.4). Catalysed by 2-oxoisovalerate dehydrogenase E1 component subunit alpha: GTN27_17630; 2-oxoisovalerate dehydrogenase E1 component subunit beta: GTN27_17625.
- L-Alanine <=> Pyruvate. L-Alanine + NAD+ + H2O <=> Pyruvate + Ammonia + NADH + H+ (R00396, EC 1.4.1.1). Catalysed by alanine dehydrogenase: ald (GTN27_14085).
- L-Alanine <=> D-Alanine (R00401, EC 5.1.1.1). Catalysed by alanine racemase: alr (GTN27_09120).
- Formate <=> CO2. Formate + NAD+ <=> H+ + CO2 + NADH (R00519, EC 1.17.1.9). Catalysed by formate dehydrogenase major subunit: fdnG (GTN27_20460); formate dehydrogenase iron-sulfur subunit: fdxH (GTN27_20455); formate dehydrogenase subunit gamma: GTN27_20450.
- L-Arginine <=> D-Arginine (R00567, EC 5.1.1.10). Catalysed by amino-acid racemase: GTN27_02495.
- D-Arginine <=> 5-Guanidino-2-oxopentanoate. D-Arginine + 2-Oxo acid <=> 5-Guanidino-2-oxopentanoate + D-Amino acid (R02924, EC 2.6.1.21). Catalysed by D-alanine transaminase: GTN27_09210, GTN27_17575.
- Indole <=> L-Tryptophan. L-Serine + Indole <=> L-Tryptophan + H2O (R00674, EC 4.2.1.20). Catalysed by tryptophan synthase alpha chain: GTN27_12160; tryptophan synthase beta chain: trpB.
- 3-Dehydroshikimate <=> Shikimate. Shikimate + NAD+ <=> 3-Dehydroshikimate + NADH + H+ (R06847, EC 1.1.1.24). Catalysed by quinate/shikimate dehydrogenase (NAD+): GTN27_12805.
- Pyridoxal phosphate <=> Pyridoxamine phosphate. Pyridoxamine phosphate + H2O + Oxygen <=> Pyridoxal phosphate + Ammonia + Hydrogen peroxide (R00277, EC 1.4.3.5). Catalysed by pyridoxamine 5'-phosphate oxidase: pdxH.
- O-Phospho-L-serine <=> L-Cysteine. O-Phospho-L-serine + Hydrogen sulfide <=> L-Cysteine + Orthophosphate (R07274, EC 2.5.1.47). Catalysed by cysteine synthase: cysK.
- Thiamine <=> 5-(2-Hydroxyethyl)-4-methylthiazole + 4-Amino-5-hydroxymethyl-2-methylpyrimidine. Thiamine + H2O <=> 4-Amino-5-hydroxymethyl-2-methylpyrimidine + 5-(2-Hydroxyethyl)-4-methylthiazole + H+ (R02133, EC 3.5.99.2). Catalysed by thiaminase (transcriptional activator TenA): tenA (GTN27_01110).
- 4-Amino-5-aminomethyl-2-methylpyrimidine <=> 4-Amino-5-hydroxymethyl-2-methylpyrimidine. 4-Amino-5-aminomethyl-2-methylpyrimidine + H2O <=> 4-Amino-5-hydroxymethyl-2-methylpyrimidine + Ammonia (R09993, EC 3.5.99.2). Catalysed by thiaminase (transcriptional activator TenA): tenA.
- dTTP <=> dTMP. dTTP + H2O <=> dTMP + Diphosphate (R11323, EC 3.6.1.9, 3.6.1.-). Catalysed by nucleoside triphosphate diphosphatase: mazG; nucleoside triphosphate pyrophosphatase: GTN27_11965.
- Thymidine <=> dTMP. dTMP + H2O <=> Thymidine + Orthophosphate (R01569, EC 3.1.3.5). Catalysed by 5'/3'-nucleotidase: surE.
- 7,8-Diaminononanoate <=> 8-Amino-7-(carboxyamino)nonanoate. 7,8-Diaminononanoate + CO2 <=> 8-Amino-7-(carboxyamino)nonanoate (R12933, EC 6.3.3.3). Catalysed by dethiobiotin synthetase: bioD.
- 3-Hydroxypimeloyl-CoA <=> 3-Oxopimeloyl-CoA. 3-Hydroxypimeloyl-CoA + NAD+ <=> 3-Oxopimeloyl-CoA + NADH + H+ (R05305, EC 1.1.1.35). Catalysed by 3-hydroxyacyl-CoA dehydrogenase / enoyl-CoA hydratase / 3-hydroxybutyryl-CoA epimerase: GTN27_15000.
- Urea <=> HCO3-. Urea + 2 H2O <=> HCO3- + 2 Ammonia (R13420, EC 3.5.1.5). Catalysed by urease subunit alpha: ureC (GTN27_01400), ureC (GTN27_04720).
- Naringenin <=> Naringenin 7-O-beta-D-glucoside. Naringenin 7-O-beta-D-glucoside + H2O <=> Naringenin + beta-D-Glucose (R13081, EC 3.2.1.21). Catalysed by beta-glucosidase: GTN27_22130.
- (S)-4-Hydroxymandelonitrile <=> Dhurrin. Dhurrin + H2O <=> (S)-4-Hydroxymandelonitrile + beta-D-Glucose (R10035, EC 3.2.1.21). Catalysed by beta-glucosidase: GTN27_22130.
- Reduced FMN <=> FMN. Reduced FMN + NADP+ <=> FMN + NADPH + H+ (R05706, EC 1.5.1.38). Catalysed by FMN reductase: GTN27_15120.
- Reduced FMN <=> Dimethylbenzimidazole. Reduced FMN + Oxygen <=> Dimethylbenzimidazole + D-Erythrose 4-phosphate + H2O (R09083, EC 1.13.11.79). Catalysed by 5,6-dimethylbenzimidazole synthase: bluB (GTN27_09715).
- Reduced FMN <=> Prenylated FMNH2. Dimethylallyl phosphate + Reduced FMN <=> Prenylated FMNH2 + Orthophosphate (R11225, EC 2.5.1.129). Catalysed by flavin prenyltransferase: GTN27_19145, GTN27_21615.
- Formaldehyde <=> Formate. Formaldehyde + NAD+ + H2O <=> Formate + NADH + H+ (R00604, EC 1.2.1.46). Catalysed by glutathione-independent formaldehyde dehydrogenase: fdhA (GTN27_18110).
- S-(Hydroxymethyl)glutathione <=> S-Formylglutathione. S-(Hydroxymethyl)glutathione + NAD+ <=> S-Formylglutathione + NADH + H+ (R06983, EC 1.1.1.284). Catalysed by S-(hydroxymethyl)glutathione dehydrogenase / alcohol dehydrogenase: GTN27_00740.
- S-Formylglutathione <=> Formate. S-Formylglutathione + H2O <=> Formate + Glutathione (R00527, EC 3.1.2.12). Catalysed by S-formylglutathione hydrolase: fghA (GTN27_00725).
- Dimethylamine <=> Methylamine. Dimethylamine + H2O + Electron-transferring flavoprotein <=> Methylamine + Formaldehyde + Reduced electron-transferring flavoprotein (R01588, EC 1.5.8.1). Catalysed by dimethylamine/trimethylamine dehydrogenase: GTN27_18995.
- Trimethylamine <=> Dimethylamine. Trimethylamine + H2O + Electron-transferring flavoprotein <=> Dimethylamine + Formaldehyde + Reduced electron-transferring flavoprotein (R02511, EC 1.5.8.2). Catalysed by dimethylamine/trimethylamine dehydrogenase: GTN27_18995.
- 5-Oxoproline <=> L-Glutamate. ATP + 5-Oxoproline + 2 H2O <=> ADP + Orthophosphate + L-Glutamate (R00251, EC 3.5.2.9). Catalysed by 5-oxoprolinase (ATP-hydrolysing): GTN27_16390.
- Propanoate <=> Propanoyl-CoA. ATP + Propanoate + CoA <=> AMP + Diphosphate + Propanoyl-CoA (R00925, EC 6.2.1.1). Catalysed by acetyl-CoA synthetase: acs, GTN27_19195.
- Propanoate <=> Propanoyl phosphate. ATP + Propanoate <=> ADP + Propanoyl phosphate (R01353, EC 2.7.2.1). Catalysed by acetate kinase: GTN27_21390.
- D-Tagatose 6-phosphate <=> D-Fructose 6-phosphate (R11623, EC 5.1.3.40). Catalysed by D-tagatose 6-phosphate 4-epimerase: GTN27_01155.
- Glycerone <=> Glycerone phosphate. Phosphoenolpyruvate + Glycerone <=> Pyruvate + Glycerone phosphate (R01012, EC 2.7.1.121). Catalysed by phosphoenolpyruvate---glycerone phosphotransferase subunit DhaK: dhaK (GTN27_13085), GTN27_14550; phosphoenolpyruvate---glycerone phosphotransferase subunit DhaL: GTN27_13090, dhaL (GTN27_14535).
- 4-Aminobutyraldehyde <=> 4-Aminobutanoate. 4-Aminobutyraldehyde + NADP+ + H2O <=> 4-Aminobutanoate + NADPH + H+ (R01986, EC 1.2.1.3). Catalysed by aldehyde dehydrogenase (NAD+): GTN27_09870, GTN27_16515, GTN27_20605.
- 4-Aminobutyraldehyde <=> 4-Aminobutanoate. 4-Aminobutyraldehyde + NAD+ + H2O <=> 4-Aminobutanoate + NADH + H+ (R02549, EC 1.2.1.19, 1.2.1.3). Catalysed by aldehyde dehydrogenase (NAD+): GTN27_09870, GTN27_16515, GTN27_20605; aminobutyraldehyde dehydrogenase: GTN27_21960.
- Carboxyspermidine <=> Spermidine. Carboxyspermidine <=> Spermidine + CO2 (R09081, EC 4.1.1.96). Catalysed by carboxynorspermidine decarboxylase: nspC.
- 3,4-Dihydroxymandelaldehyde <=> 3,4-Dihydroxyphenylethyleneglycol. 3,4-Dihydroxyphenylethyleneglycol + NAD+ <=> 3,4-Dihydroxymandelaldehyde + NADH + H+ (R04880, EC 1.1.1.1). Catalysed by alcohol dehydrogenase: GTN27_05070; S-(hydroxymethyl)glutathione dehydrogenase / alcohol dehydrogenase: GTN27_00740; alcohol dehydrogenase, propanol-preferring: adhP.
- Creatinine <=> N-Methylhydantoin. Creatinine + H2O <=> N-Methylhydantoin + Ammonia (R02922, EC 3.5.4.21). Catalysed by cytosine/creatinine deaminase: GTN27_18825.
- L-Glutamate 5-semialdehyde <=> L-Glutamate. L-Glutamate 5-semialdehyde + NAD+ + H2O <=> L-Glutamate + NADH + H+ (R00245, EC 1.2.1.88). Catalysed by RHH-type transcriptional regulator, proline utilization regulon repressor / proline dehydrogenase / delta 1-pyrroline-5-carboxylate dehydrogenase: putA.
- 3'-Phosphoadenylyl sulfate <=> Adenylyl sulfate. 3'-Phosphoadenylyl sulfate + H2O <=> Adenylyl sulfate + Orthophosphate (R00508, EC 3.1.3.7). Catalysed by 3'(2'), 5'-bisphosphate nucleotidase: cysQ (GTN27_01030).
- Galactitol <=> D-Tagatose. Galactitol + NAD+ <=> D-Tagatose + NADH + H+ (R02928, EC 1.1.1.16). Catalysed by galactitol 2-dehydrogenase / sorbitol dehydrogenase: GTN27_16180.
- Galactitol <=> Galactitol 1-phosphate. Galactitol + Protein N(pi)-phospho-L-histidine <=> Galactitol 1-phosphate + Protein histidine (R05570, EC 2.7.1.200). Catalysed by galactitol PTS system EIIA component: GTN27_14300.
- sn-Glycerol 3-phosphate <=> Glycerol. ATP + Glycerol <=> ADP + sn-Glycerol 3-phosphate (R00847, EC 2.7.1.30). Catalysed by glycerol kinase: GTN27_04615, glpK (GTN27_10845).
- sn-Glycerol 3-phosphate <=> 1-Acyl-sn-glycerol 3-phosphate. Acyl phosphate + sn-Glycerol 3-phosphate <=> 1-Acyl-sn-glycerol 3-phosphate + Orthophosphate (R12241, EC 2.3.1.275). Catalysed by acyl phosphate:glycerol-3-phosphate acyltransferase: plsY (GTN27_17035).
- N-Acetyl-D-glucosamine 6-phosphate <=> D-Glucosamine 6-phosphate. N-Acetyl-D-glucosamine 6-phosphate + H2O <=> D-Glucosamine 6-phosphate + Acetate (R02059, EC 3.5.1.25). Catalysed by N-acetylglucosamine-6-phosphate deacetylase: nagA (GTN27_09065).
- N-Acetyl-D-glucosamine 6-phosphate <=> N-Acetylmuramic acid 6-phosphate. (R)-Lactate + N-Acetyl-D-glucosamine 6-phosphate <=> N-Acetylmuramic acid 6-phosphate + H2O (R08555, EC 4.2.1.126). Catalysed by N-acetylmuramic acid 6-phosphate etherase: murQ (GTN27_19115).
- Taurocholate <=> Cholic acid. Taurocholate + H2O <=> Cholic acid + Taurine (R02797, EC 3.5.1.24). Catalysed by choloylglycine hydrolase: GTN27_08150.
- Glycocholate <=> Cholic acid. Glycocholate + H2O <=> Cholic acid + Glycine (R05835, EC 3.5.1.24). Catalysed by choloylglycine hydrolase: GTN27_08150.
- CDP-diacylglycerol <=> Phosphatidylglycerophosphate. CDP-diacylglycerol + sn-Glycerol 3-phosphate <=> CMP + Phosphatidylglycerophosphate (R01801, EC 2.7.8.5). Catalysed by CDP-diacylglycerol---glycerol-3-phosphate 3-phosphatidyltransferase: pgsA (GTN27_03640).
- Cardiolipin <=> Phosphatidylglycerol. 2 Phosphatidylglycerol <=> Cardiolipin + Glycerol (R07390, EC 2.7.8.-). Catalysed by cardiolipin synthase A/B: cls (GTN27_09740).
- D-Glucose 6-phosphate <=> D-Glucose. ATP + D-Glucose <=> ADP + D-Glucose 6-phosphate (R00299, EC 2.7.1.2). Catalysed by glucokinase: GTN27_09690.
- D-Glucose 6-phosphate <=> D-Fructose 6-phosphate (R00771, EC 5.3.1.9). Catalysed by glucose-6-phosphate isomerase: GTN27_01605.
- D-Ornithine <=> 5-Amino-2-oxopentanoic acid. D-Ornithine + 2-Oxo acid <=> 5-Amino-2-oxopentanoic acid + D-Amino acid (R02459, EC 2.6.1.21). Catalysed by D-alanine transaminase: GTN27_09210, GTN27_17575.
- Glutathione <=> Cys-Gly. Glutathione + H2O <=> Cys-Gly + L-Glutamate (R00494, EC 3.4.19.13). Catalysed by gamma-glutamyltranspeptidase / glutathione hydrolase: ggt (GTN27_12895).
- Cys-Gly <=> Glycine + L-Cysteine. Cys-Gly + H2O <=> L-Cysteine + Glycine (R00899, EC 3.4.11.2). Catalysed by aminopeptidase N: pepN (GTN27_03265).
- Glutathione <=> (5-L-Glutamyl)-L-amino acid. Glutathione + L-Amino acid <=> Cys-Gly + (5-L-Glutamyl)-L-amino acid (R01262, EC 2.3.2.2). Catalysed by gamma-glutamyltranspeptidase / glutathione hydrolase: ggt.
- R-S-Glutathione <=> R-S-Cysteinylglycine. R-S-Glutathione + H2O <=> R-S-Cysteinylglycine + L-Glutamate (R03916, EC 2.3.2.2). Catalysed by gamma-glutamyltranspeptidase / glutathione hydrolase: ggt.
- R-S-Cysteinylglycine <=> S-Substituted L-cysteine. R-S-Cysteinylglycine + H2O <=> S-Substituted L-cysteine + Glycine (R04951, EC 3.4.11.2). Catalysed by aminopeptidase N: pepN.
- Glutathione disulfide <=> Glutathione. 2 Glutathione + NADP+ <=> Glutathione disulfide + NADPH + H+ (R00115, EC 1.8.1.7). Catalysed by glutathione reductase (NADPH): gor (GTN27_06295).
- Glutathione <=> 5-Oxoproline + Cys-Gly. Glutathione <=> Cys-Gly + 5-Oxoproline (R11861, EC 4.3.2.7). Catalysed by glutathione-specific gamma-glutamylcyclotransferase: GTN27_14140.
- Peptide <=> L-Proline. Peptide + H2O <=> L-Proline + Peptide (R00135, EC 3.4.11.5). Catalysed by proline iminopeptidase: pip (GTN27_01785), pip (GTN27_19315).
- L-Asparagine <=> L-Aspartate. L-Asparagine + H2O <=> L-Aspartate + Ammonia (R00485, EC 3.5.1.1). Catalysed by L-asparaginase: GTN27_18380; L-asparaginase / beta-aspartyl-peptidase: GTN27_14265, GTN27_19320.
- L-Asparagine <=> L-Aspartate. ATP + L-Aspartate + L-Glutamine + H2O <=> AMP + Diphosphate + L-Asparagine + L-Glutamate (R00578, EC 6.3.5.4). Catalysed by asparagine synthase (glutamine-hydrolysing): GTN27_19930.
- ITP <=> IMP. ITP + H2O <=> IMP + Diphosphate (R00720, EC 3.6.1.66). Catalysed by XTP/dITP diphosphohydrolase: rdgB; nucleoside triphosphate diphosphatase: mazG.
- Ethanol <=> Acetaldehyde. Ethanol + NADP+ <=> Acetaldehyde + NADPH + H+ (R00746, EC 1.1.1.2). Catalysed by alcohol dehydrogenase (NADP+): GTN27_17360.
- Ethanol <=> Acetaldehyde. Ethanol + NAD+ <=> Acetaldehyde + NADH + H+ (R00754, EC 1.1.1.1). Catalysed by alcohol dehydrogenase: GTN27_05070; S-(hydroxymethyl)glutathione dehydrogenase / alcohol dehydrogenase: GTN27_00740; alcohol dehydrogenase, propanol-preferring: adhP.
- D-Sorbitol <=> D-Fructose. D-Sorbitol + NAD+ <=> D-Fructose + NADH + H+ (R00875, EC 1.1.1.-). Catalysed by galactitol 2-dehydrogenase / sorbitol dehydrogenase: GTN27_16180.
- D-Ribose <=> D-Ribose 5-phosphate. ATP + D-Ribose <=> ADP + D-Ribose 5-phosphate (R01051, EC 2.7.1.15). Catalysed by ribokinase: rbsK (GTN27_12700).
- Acyl-[acyl-carrier protein] <=> trans-2,3-Dehydroacyl-[acyl-carrier protein]. Acyl-[acyl-carrier protein] + NADP+ <=> trans-2,3-Dehydroacyl-[acyl-carrier protein] + NADPH + H+ (R01404, EC 1.3.1.10). Catalysed by enoyl-[acyl-carrier protein] reductase I: fabI.
- 5-Methylcytosine <=> Thymine. 5-Methylcytosine + H2O <=> Thymine + Ammonia (R01411, EC 3.5.4.1). Catalysed by cytosine/creatinine deaminase: GTN27_18825.
- D-Xylose <=> D-Xylulose (R01432, EC 5.3.1.5). Catalysed by xylose isomerase: xylA.
- Cob(I)alamin <=> Cobamide coenzyme. ATP + Cob(I)alamin <=> Triphosphate + Cobamide coenzyme (R01492, EC 2.5.1.17). Catalysed by cob(I)alamin adenosyltransferase: cobO.
- Deoxycytidine <=> dCMP. dCMP + H2O <=> Deoxycytidine + Orthophosphate (R01664, EC 3.1.3.5). Catalysed by 5'/3'-nucleotidase: surE.
- Pyridoxal <=> Pyridoxamine. Pyridoxamine + H2O + Oxygen <=> Pyridoxal + Ammonia + Hydrogen peroxide (R01710, EC 1.4.3.5). Catalysed by pyridoxamine 5'-phosphate oxidase: pdxH.
- Pyridoxal <=> Pyridoxine. Pyridoxine + Oxygen <=> Pyridoxal + Hydrogen peroxide (R01711, EC 1.4.3.5). Catalysed by pyridoxamine 5'-phosphate oxidase: pdxH.
- 2-Keto-D-gluconic acid <=> D-Gluconic acid. D-Gluconic acid + FAD <=> 2-Keto-D-gluconic acid + FADH2 (R01741, EC 1.1.99.3). Catalysed by gluconate 2-dehydrogenase alpha chain: GTN27_17345.
- Quinate <=> 3-Dehydroquinate. Quinate + NAD+ <=> 3-Dehydroquinate + NADH + H+ (R01872, EC 1.1.1.24). Catalysed by quinate/shikimate dehydrogenase (NAD+): GTN27_12805.
- D-Glucosamine <=> D-Glucosamine 6-phosphate. ATP + D-Glucosamine <=> ADP + D-Glucosamine 6-phosphate (R01961, EC 2.7.1.8). Catalysed by glucosamine kinase: GTN27_17660.
- Imidazole-4-acetaldehyde <=> Imidazole-4-acetate. Imidazole-4-acetaldehyde + NAD+ + H2O <=> Imidazole-4-acetate + NADH + H+ (R04065, EC 1.2.1.3). Catalysed by aldehyde dehydrogenase (NAD+): GTN27_09870, GTN27_16515, GTN27_20605.
- Nicotinamide-beta-riboside <=> Nicotinamide D-ribonucleotide. Nicotinamide D-ribonucleotide + H2O <=> Nicotinamide-beta-riboside + Orthophosphate (R02323, EC 3.1.3.5). Catalysed by 5'/3'-nucleotidase: surE.
- Nicotinamide D-ribonucleotide <=> NAD+. NAD+ + H2O <=> AMP + Nicotinamide D-ribonucleotide (R00103, EC 3.6.1.22, 3.6.1.9). Catalysed by NAD+ diphosphatase: nudC; nucleoside triphosphate diphosphatase: mazG.
- L-Rhamnose <=> L-Rhamnulose (R02437, EC 5.3.1.14). Catalysed by L-rhamnose isomerase / sugar isomerase: rhaI (GTN27_17520).
- Deoxyuridine <=> dUMP. dUMP + H2O <=> Deoxyuridine + Orthophosphate (R02102, EC 3.1.3.5). Catalysed by 5'/3'-nucleotidase: surE.
- (R)-S-Lactoylglutathione <=> Methylglyoxal. (R)-S-Lactoylglutathione <=> Glutathione + Methylglyoxal (R02530, EC 4.4.1.5). Catalysed by lactoylglutathione lyase: GTN27_07150.
- beta-D-Fructose 6-phosphate <=> alpha-D-Glucose 6-phosphate. alpha-D-Glucose 6-phosphate <=> beta-D-Fructose 6-phosphate (R02740, EC 5.3.1.9). Catalysed by glucose-6-phosphate isomerase: GTN27_01605.
- 2-Deoxy-D-ribose 5-phosphate <=> D-Glyceraldehyde 3-phosphate. 2-Deoxy-D-ribose 5-phosphate <=> D-Glyceraldehyde 3-phosphate + Acetaldehyde (R01066, EC 4.1.2.4). Catalysed by deoxyribose-phosphate aldolase: deoC (GTN27_20600).
- 2-Deoxy-D-ribose 5-phosphate <=> Deoxyribose. 2-Deoxy-D-ribose 5-phosphate + ADP <=> Deoxyribose + ATP (R02750, EC 2.7.1.15, 2.7.1.229). Catalysed by ribokinase: rbsK; deoxyribokinase: rbsK (GTN27_20595).
- 3-Oxoacyl-[acyl-carrier protein] <=> (3R)-3-Hydroxyacyl-[acyl-carrier protein]. (3R)-3-Hydroxyacyl-[acyl-carrier protein] + NADP+ <=> 3-Oxoacyl-[acyl-carrier protein] + NADPH + H+ (R02767, EC 1.1.1.100). Catalysed by 3-oxoacyl-[acyl-carrier protein] reductase: GTN27_05595.
- (3R)-3-Hydroxyacyl-[acyl-carrier protein] <=> trans-2,3-Dehydroacyl-[acyl-carrier protein]. (3R)-3-Hydroxyacyl-[acyl-carrier protein] <=> trans-2,3-Dehydroacyl-[acyl-carrier protein] + H2O (R10208, EC 4.2.1.59). Catalysed by 3-hydroxyacyl-[acyl-carrier protein] dehydratase / trans-2-decenoyl-[acyl-carrier protein] isomerase: fabA; 3-hydroxyacyl-[acyl-carrier-protein] dehydratase: fabZ.
- UDP-N-acetylmuramoyl-L-alanine <=> UDP-N-acetylmuramoyl-L-alanyl-D-glutamate. ATP + UDP-N-acetylmuramoyl-L-alanine + D-Glutamate <=> ADP + Orthophosphate + UDP-N-acetylmuramoyl-L-alanyl-D-glutamate (R02783, EC 6.3.2.9). Catalysed by UDP-N-acetylmuramoylalanine--D-glutamate ligase: GTN27_07955.
- MurAc(oyl-L-Ala-D-gamma-Glu-L-Lys-D-Ala-D-Ala)-diphospho-undecaprenol <=> Undecaprenyl-diphospho-N-acetylmuramoyl-(N-acetylglucosamine)-L-alanyl-gamma-D-glutamyl-L-lysyl-D-alanyl-D-alanine. MurAc(oyl-L-Ala-D-gamma-Glu-L-Lys-D-Ala-D-Ala)-diphospho-undecaprenol + UDP-N-acetyl-alpha-D-glucosamine <=> Undecaprenyl-diphospho-N-acetylmuramoyl-(N-acetylglucosamine)-L-alanyl-gamma-D-glutamyl-L-lysyl-D-alanyl-D-alanine + UDP (R05662, EC 2.4.1.227). Catalysed by UDP-N-acetylglucosamine--N-acetylmuramyl-(pentapeptide) pyrophosphoryl-undecaprenol N-acetylglucosamine transferase: murG.
- XTP <=> Xanthosine 5'-phosphate. XTP + H2O <=> Xanthosine 5'-phosphate + Diphosphate (R02720, EC 3.6.1.66). Catalysed by XTP/dITP diphosphohydrolase: rdgB.
- 4-Trimethylammoniobutanal <=> 4-Trimethylammoniobutanoate. 4-Trimethylammoniobutanal + NAD+ + H2O <=> 4-Trimethylammoniobutanoate + NADH + H+ (R03283, EC 1.2.1.3). Catalysed by aldehyde dehydrogenase (NAD+): GTN27_09870, GTN27_16515, GTN27_20605.
- 3-Carboxy-cis,cis-muconate <=> 3,4-Dihydroxybenzoate. 3,4-Dihydroxybenzoate + Oxygen <=> 3-Carboxy-cis,cis-muconate (R01631, EC 1.13.11.3). Catalysed by protocatechuate 3,4-dioxygenase, alpha subunit: pcaG (GTN27_16785); protocatechuate 3,4-dioxygenase, beta subunit: pcaH (GTN27_16790).
- 2-Carboxy-2,5-dihydro-5-oxofuran-2-acetate <=> 2-Oxo-2,3-dihydrofuran-5-acetate. 2-Carboxy-2,5-dihydro-5-oxofuran-2-acetate <=> 2-Oxo-2,3-dihydrofuran-5-acetate + CO2 (R03470, EC 4.1.1.44). Catalysed by 4-carboxymuconolactone decarboxylase: pcaC (GTN27_16795).
- 2',3'-Cyclic AMP <=> 3'-AMP. 2',3'-Cyclic AMP + H2O <=> 3'-AMP (R03537, EC 3.1.4.16). Catalysed by 2',3'-cyclic-nucleotide 2'-phosphodiesterase: GTN27_10365.
- 3'-AMP <=> Adenosine. 3'-AMP + H2O <=> Adenosine + Orthophosphate (R01562, EC 3.1.3.6). Catalysed by 5'/3'-nucleotidase: surE.
- 2',3'-Cyclic UMP <=> 3'-UMP. 2',3'-Cyclic UMP + H2O <=> 3'-UMP (R03538, EC 3.1.4.16). Catalysed by 2',3'-cyclic-nucleotide 2'-phosphodiesterase: GTN27_10365.
- 3'-UMP <=> Uridine. 3'-UMP + H2O <=> Uridine + Orthophosphate (R01877, EC 3.1.3.6). Catalysed by 5'/3'-nucleotidase: surE.
- Carbamate <=> Carbamoyl phosphate. ATP + Carbamate <=> ADP + Carbamoyl phosphate (R01395, EC 6.3.5.5). Catalysed by carbamoyl-phosphate synthase large subunit: carB; carbamoyl-phosphate synthase small subunit: carA.
- L-Selenocysteine <=> L-Alanine + Hydrogen selenide. L-Selenocysteine + Reduced acceptor <=> Hydrogen selenide + L-Alanine + Acceptor (R03599, EC 4.4.1.16). Catalysed by cysteine desulfurase / selenocysteine lyase: sufS (GTN27_05450).
- Hydrogen selenide <=> Selenophosphoric acid. ATP + Hydrogen selenide + H2O <=> AMP + Selenophosphoric acid + Orthophosphate (R03595, EC 2.7.9.3). Catalysed by selenide, water dikinase: selD (GTN27_20470).
- Selenophosphoric acid <=> L-Selenocysteinyl-tRNA(Sec). L-Seryl-tRNA(Sec) + Selenophosphoric acid <=> L-Selenocysteinyl-tRNA(Sec) + Orthophosphate (R08219, EC 2.9.1.1). Catalysed by L-seryl-tRNA(Ser) seleniumtransferase: GTN27_20440.
- 2-Dehydro-3-deoxy-L-fuconate <=> L-Fuconate. L-Fuconate <=> 2-Dehydro-3-deoxy-L-fuconate + H2O (R03688, EC 4.2.1.68). Catalysed by L-fuconate dehydratase: GTN27_01310.
- Glutaminyl-tRNA <=> L-Glutamyl-tRNA(Gln). Glutaminyl-tRNA + L-Glutamate + Orthophosphate + ADP <=> L-Glutamyl-tRNA(Gln) + L-Glutamine + ATP + H2O (R03905, EC 6.3.5.7). Catalysed by aspartyl-tRNA(Asn)/glutamyl-tRNA(Gln) amidotransferase subunit B: gatB (GTN27_05310); aspartyl-tRNA(Asn)/glutamyl-tRNA(Gln) amidotransferase subunit C: gatC (GTN27_17065).
- 2',3'-Cyclic CMP <=> 3'-CMP. 2',3'-Cyclic CMP + H2O <=> 3'-CMP (R03929, EC 3.1.4.16). Catalysed by 2',3'-cyclic-nucleotide 2'-phosphodiesterase: GTN27_10365.
- 3'-CMP <=> Cytidine. 3'-CMP + H2O <=> Cytidine + Orthophosphate (R02370, EC 3.1.3.6). Catalysed by 5'/3'-nucleotidase: surE.
- 3-Hydroxyisovaleryl-CoA <=> 3-Methylcrotonyl-CoA. 3-Hydroxyisovaleryl-CoA <=> 3-Methylcrotonyl-CoA + H2O (R04137, EC 4.2.1.17). Catalysed by enoyl-CoA hydratase: GTN27_12640; 3-hydroxyacyl-CoA dehydrogenase / enoyl-CoA hydratase / 3-hydroxybutyryl-CoA epimerase: GTN27_15000.
- (2S,3S)-3-Hydroxy-2-methylbutanoyl-CoA <=> 2-Methylacetoacetyl-CoA. (2S,3S)-3-Hydroxy-2-methylbutanoyl-CoA + NAD+ <=> 2-Methylacetoacetyl-CoA + NADH + H+ (R04203, EC 1.1.1.35). Catalysed by 3-hydroxyacyl-CoA dehydrogenase / enoyl-CoA hydratase / 3-hydroxybutyryl-CoA epimerase: GTN27_15000.
- (2S,3S)-3-Hydroxy-2-methylbutanoyl-CoA <=> 2-Methylbut-2-enoyl-CoA. (2S,3S)-3-Hydroxy-2-methylbutanoyl-CoA <=> 2-Methylbut-2-enoyl-CoA + H2O (R04204, EC 4.2.1.17). Catalysed by enoyl-CoA hydratase: GTN27_12640; 3-hydroxyacyl-CoA dehydrogenase / enoyl-CoA hydratase / 3-hydroxybutyryl-CoA epimerase: GTN27_15000.
- 5-Hydroxyindoleacetaldehyde <=> 5-Hydroxyindoleacetate. 5-Hydroxyindoleacetaldehyde + NAD+ + H2O <=> 5-Hydroxyindoleacetate + H+ + NADH (R04903, EC 1.2.1.3). Catalysed by aldehyde dehydrogenase (NAD+): GTN27_09870, GTN27_16515, GTN27_20605.
- Selenohomocysteine <=> L-Selenomethionine. Selenohomocysteine + 5-Methyltetrahydropteroyltri-L-glutamate <=> L-Selenomethionine + Tetrahydropteroyltri-L-glutamate (R09365, EC 2.1.1.13). Catalysed by 5-methyltetrahydrofolate--homocysteine methyltransferase: metH.
- L-Selenomethionine <=> Methaneselenol. L-Selenomethionine + H2O <=> Methaneselenol + Ammonia + 2-Oxobutanoate (R04770, EC 4.4.1.11). Catalysed by methionine-gamma-lyase: GTN27_11235.
- 2',3'-Cyclic GMP <=> Guanosine 3'-phosphate. 2',3'-Cyclic GMP + H2O <=> Guanosine 3'-phosphate (R05135, EC 3.1.4.16). Catalysed by 2',3'-cyclic-nucleotide 2'-phosphodiesterase: GTN27_10365.
- Guanosine 3'-phosphate <=> Guanosine. Guanosine 3'-phosphate + H2O <=> Guanosine + Orthophosphate (R02148, EC 3.1.3.6). Catalysed by 5'/3'-nucleotidase: surE.
- trans-3-Chloroacrylic acid <=> trans-3-Chloroallyl aldehyde. trans-3-Chloroallyl aldehyde + H2O <=> trans-3-Chloroacrylic acid + 2 H+ (R05237, EC 1.2.1.3). Catalysed by aldehyde dehydrogenase (NAD+): GTN27_09870, GTN27_16515, GTN27_20605.
- trans-3-Chloroallyl aldehyde <=> trans-3-Chloro-2-propene-1-ol. trans-3-Chloro-2-propene-1-ol + NAD+ <=> trans-3-Chloroallyl aldehyde + NADH + H+ (R05233, EC 1.1.1.1). Catalysed by alcohol dehydrogenase: GTN27_05070; S-(hydroxymethyl)glutathione dehydrogenase / alcohol dehydrogenase: GTN27_00740; alcohol dehydrogenase, propanol-preferring: adhP.
- cis-3-Chloroacrylic acid <=> cis-3-Chloroallyl aldehyde. cis-3-Chloroallyl aldehyde + H2O <=> cis-3-Chloroacrylic acid + 2 H+ (R05238, EC 1.2.1.3). Catalysed by aldehyde dehydrogenase (NAD+): GTN27_09870, GTN27_16515, GTN27_20605.
- cis-3-Chloroallyl aldehyde <=> cis-3-Chloro-2-propene-1-ol. cis-3-Chloro-2-propene-1-ol + NAD+ <=> cis-3-Chloroallyl aldehyde + NADH + H+ (R05234, EC 1.1.1.1). Catalysed by alcohol dehydrogenase: GTN27_05070; S-(hydroxymethyl)glutathione dehydrogenase / alcohol dehydrogenase: GTN27_00740; alcohol dehydrogenase, propanol-preferring: adhP.
- Chloroacetic acid <=> Chloroacetaldehyde. Chloroacetaldehyde + NAD+ + H2O <=> Chloroacetic acid + NADH + H+ (R05286, EC 1.2.1.3). Catalysed by aldehyde dehydrogenase (NAD+): GTN27_09870, GTN27_16515, GTN27_20605.
- Cobalt-precorrin 3 <=> Cobalt-precorrin 4. Cobalt-precorrin 3 + S-Adenosyl-L-methionine <=> Cobalt-precorrin 4 + S-Adenosyl-L-homocysteine (R05809, EC 2.1.1.131). Catalysed by cobalt-precorrin 5A hydrolase / cobalt-factor III methyltransferase / precorrin-3B C17-methyltransferase: cobJ.
- D-Sorbitol <=> Sorbitol 6-phosphate. Protein N(pi)-phospho-L-histidine + D-Sorbitol <=> Protein histidine + Sorbitol 6-phosphate (R05820, EC 2.7.1.198). Catalysed by glucitol/sorbitol PTS system EIIB component: GTN27_14350.
- 1D-chiro-Inositol <=> 1-Keto-D-chiro-inositol. 1D-chiro-Inositol + NAD+ <=> 1-Keto-D-chiro-inositol + NADH + H+ (R09951, EC 1.1.1.369). Catalysed by myo-inositol 2-dehydrogenase / D-chiro-inositol 1-dehydrogenase: iolG.
- Linamarin <=> Acetone cyanohydrin. Linamarin + H2O <=> Acetone cyanohydrin + beta-D-Glucose (R10040, EC 3.2.1.21). Catalysed by beta-glucosidase: GTN27_22130.
- (S)-2-Aminobutanoate <=> 2-Oxobutanoate. (S)-2-Aminobutanoate + 2-Oxoglutarate <=> 2-Oxobutanoate + L-Glutamate (R10991, EC 2.6.1.42). Catalysed by branched-chain amino acid aminotransferase: GTN27_08520.
- gamma-L-Glutamyl-L-2-aminobutyrate <=> Ophthalmate. ATP + gamma-L-Glutamyl-L-2-aminobutyrate + Glycine <=> ADP + Orthophosphate + Ophthalmate (R10994, EC 6.3.2.3). Catalysed by glutathione synthase: gshB.
- Acyl-[acyl-carrier protein] <=> Acyl phosphate. Acyl-[acyl-carrier protein] + Orthophosphate <=> Acyl phosphate + Acyl-carrier protein (R12240, EC 2.3.1.274). Catalysed by phosphate acyltransferase: plsX (GTN27_04080).
- Daidzin <=> Daidzein. Daidzin + H2O <=> Daidzein + beta-D-Glucose (R13051, EC 3.2.1.21). Catalysed by beta-glucosidase: GTN27_22130.
- Acyl-[acyl-carrier protein] + Malonyl-[acyl-carrier protein] <=> 3-Oxoacyl-[acyl-carrier protein] + CO2 + Acyl-carrier protein (R02768, EC 2.3.1.179, 2.3.1.41). Catalysed by 3-oxoacyl-[acyl-carrier-protein] synthase I: fabB; 3-oxoacyl-[acyl-carrier-protein] synthase II: fabF.

Other genes on the map
- ccoN (GTN27_02100): cytochrome-c oxidase, cbb3-type subunit I [K00404; EC 7.1.1.9]
- ccoO (GTN27_02095): cytochrome-c oxidase, cbb3-type subunit II [K00405]
- ccoP (GTN27_02085): cytochrome-c oxidase, cbb3-type subunit III [K00406]
- GTN27_02090: CcoQ/FixQ family Cbb3-type cytochrome c oxidase assembly chaperone [K00407]
- petA (GTN27_08635): ubiquinol-cytochrome c reductase iron-sulfur subunit [K00411; EC 7.1.1.8]
- GTN27_08630: cytochrome b [K00412]
- GTN27_08625: cytochrome c1 [K00413]
- cydX (GTN27_17670): cytochrome bd-I oxidase subunit CydX [K00424; EC 7.1.1.7]
- GTN27_02245: F0F1 ATP synthase subunit A [K02108]
- GTN27_04105: F0F1 ATP synthase subunit A [K02108]
- GTN27_02255: F0F1 ATP synthase subunit B [K02109]
- GTN27_02260: F0F1 ATP synthase subunit B [K02109]
- GTN27_02250: F0F1 ATP synthase subunit C [K02110]
- GTN27_10750: F0F1 ATP synthase subunit alpha [K02111; EC 7.1.2.2, 7.2.2.1]
- atpD (GTN27_10740): F0F1 ATP synthase subunit beta [K02112; EC 7.1.2.2, 7.2.2.1]
- GTN27_10755: F0F1 ATP synthase subunit delta [K02113]
- GTN27_10735: F0F1 ATP synthase subunit epsilon [K02114]
- GTN27_10745: F0F1 ATP synthase subunit gamma [K02115]
- GTN27_02665: cytochrome c oxidase assembly protein [K02258]
- ctaD (GTN27_02650): cytochrome c oxidase subunit I [K02274; EC 7.1.1.9]
- coxB (GTN27_02645): cytochrome c oxidase subunit II [K02275; EC 7.1.1.9]
- GTN27_02670: cytochrome c oxidase subunit 3 [K02276; EC 7.1.1.9]
- cyoC (GTN27_00240): cytochrome o ubiquinol oxidase subunit III [K02299]
- GTN27_00245: cytochrome o ubiquinol oxidase subunit IV [K02300]
- GTN27_07975: penicillin-binding protein 2 [K03587; EC 3.4.16.4]
- mtgA (GTN27_10630): peptidoglycan glycosyltransferase [K03814; EC 2.4.99.28]
- GTN27_17970: FAD-dependent oxidoreductase [K03885; EC 1.6.5.9]
- GTN27_03190: PBP1A family penicillin-binding protein [K05366; EC 2.4.99.28, 3.4.16.4]
- pbpC (GTN27_18145): penicillin-binding protein 1C [K05367; EC 2.4.99.28]
- GTN27_00065: c-type cytochrome [K08738]
- GTN27_20010: c-type cytochrome [K08738]

Modules complete in this genome
- Valine/isoleucine biosynthesis, pyruvate => valine / 2-oxobutanoate => isoleucine (M00019)
- Serine biosynthesis, glycerate-3P => serine (M00020)
- Cysteine biosynthesis, serine => cysteine (M00021)
- Shikimate pathway, phosphoenolpyruvate + erythrose-4P => chorismate (M00022)
- Tryptophan biosynthesis, chorismate => tryptophan (M00023)
- Histidine biosynthesis, PRPP => histidine (M00026)
- Ornithine biosynthesis, glutamate => ornithine (M00028)
- Pyrimidine degradation, uracil => beta-alanine, thymine => 3-aminoisobutanoate (M00046)
- De novo purine biosynthesis, PRPP + glutamine => IMP (M00048)
- Cytochrome c oxidase, cbb3-type (M00156)
- Polyamine biosynthesis, arginine => ornithine => putrescine (M00134)
- Leucine degradation, leucine => acetoacetate + acetyl-CoA (M00036)
- beta-Oxidation, acyl-CoA synthesis (M00086)
- Cytochrome bd ubiquinol oxidase (M00153)
- Histidine degradation, histidine => N-formiminoglutamate => glutamate (M00045)
- NADH:quinone oxidoreductase, prokaryotes (M00144)
- Succinate dehydrogenase, prokaryotes (M00149)
- Citrate cycle, first carbon oxidation, oxaloacetate => 2-oxoglutarate (M00010)
- Citrate cycle, second carbon oxidation, 2-oxoglutarate => oxaloacetate (M00011)
- Glyoxylate cycle (M00012)
- Glycolysis, core module involving three-carbon compounds (M00002)
- Gluconeogenesis, oxaloacetate => fructose-6P (M00003)
- PRPP biosynthesis, ribose-5P => PRPP (M00005)
- Pentose phosphate pathway, oxidative phase, glucose-6P => ribulose-5P (M00006)
- Pentose phosphate pathway, non-oxidative phase, fructose-6P => ribose-5P (M00007)
- Entner-Doudoroff pathway, glucose-6P => glyceraldehyde-3P + pyruvate (M00008)
- Lysine biosynthesis, succinyl-DAP pathway, aspartate => lysine (M00016)
- Coenzyme A biosynthesis, pantothenate => CoA (M00120)
- Biotin biosynthesis, pimeloyl-ACP/CoA => biotin (M00123)
- Denitrification, nitrate => nitrogen (M00529)
- Cytochrome bc1 complex respiratory unit (M00151)
- Cytochrome c oxidase, prokaryotes (M00155)
- UDP-Glc biosynthesis, Glc => UDP-Glc (M00549)
- Galactonate degradation, De Ley-Doudoroff pathway, galactonate => glycerate-3P (M00552)
- Betaine biosynthesis, choline => betaine (M00555)
- Glycine cleavage system (M00621)
- Cytochrome o ubiquinol oxidase (M00417)
- Isoleucine biosynthesis, threonine => 2-oxobutanoate => isoleucine (M00570)
- F-type ATPase, prokaryotes and chloroplasts (M00157)
- Phosphate acetyltransferase-acetate kinase pathway, acetyl-CoA => acetate (M00579)
- Fatty acid biosynthesis, elongation (M00083)
- Phosphatidylcholine (PC) biosynthesis, PE => PC (M00091)
- Phosphatidylethanolamine (PE) biosynthesis, PA => PS => PE (M00093)
- CAM (Crassulacean acid metabolism), light (M00169)
- dTDP-L-Rha biosynthesis, Glc-1P => dTDP-L-Rha (M00793)
- Lipoic acid biosynthesis, plants and bacteria, octanoyl-ACP => dihydrolipoyl-E2/H (M00881)
- Pyrimidine deoxyribonucleotide biosynthesis, UDP => dTTP (M00938)
- Proline degradation, proline => glutamate (M00970)
- UDP-GlcNAc biosynthesis, prokaryotes, Fru-6P => UDP-GlcNAc (M00909)
- Adenine ribonucleotide degradation, AMP => Urate (M00958)
- Ectoine degradation, ectoine => aspartate (M00919)
- UDP-MurNAc biosynthesis, Fru-6P => UDP-MurNAc (M00995)
- PreQ1 biosynthesis, GTP => 7-Aminomethyl-7-deazaguanine (M00988)
- UDP-Xyl/L-Ara biosynthesis, UDP-Glc => UDP-Xyl => UDP-L-Ala (M00997)
- GDP-Man biosynthesis, Fru-6P => GDP-Man (M01000)
